Pentose and glucuronate interconversions in Succinatimonas hippei YIT 12066
Subsystem of 762983.3 (emmamglass/ProbioticsAndWomensHealth), a genome-scale metabolic model of Succinatimonas hippei YIT 12066. It holds 21 reactions and 30 genes.
The model file names no subsystems; reactions are grouped by the subsystem or pathway that their identifiers have in BiGG, VMH, KEGG or MetaCyc, so a group may be only a fragment of its pathway.
Identifiers like cpy:Cphy_2740 are KEGG genes, often of other species, which seem to stand in for this genome's matching genes.

- D-Altronate => 2-keto-3-deoxygluconate + H2O in the cytosol. D-Altronate Hydro-Lyase (2-Dehydro-3-Deoxy-D-Gluconate-Forming) (EC 4.2.1.7), encoded by cpy:Cphy_2740.
- NAD + 2-keto-3-deoxygluconate <=> 2,5-Diketo-3-deoxy-D-gluconate + NADH + H+ in the cytosol. 2-Dehydro-3-deoxy-D-gluconate:NAD+ 5-oxidoreductase (EC 1.1.1.125, 1.1.1.127), encoded by bprs:CK3_01990 or cpas:Clopa_1615.
- 5-Dehydro-4-deoxy-D-glucuronate <=> 2,5-Diketo-3-deoxy-D-gluconate in the cytosol. 5-Dehydro-4-deoxy-D-glucuronate ketol-isomerase (EC 5.3.1.17), encoded by cbol:CGC65_21210.
- NAD + D-Altronate <=> D-Tagaturonate + NADH + H+ in the cytosol. D-Altronate:NAD+ 3-oxidoreductase (EC 1.1.1.58), encoded by sbu:SpiBuddy_3010 or mfun:GXM21_01765.
- galacturonate <=> D-Tagaturonate in the cytosol. D-Galacturonate aldose-ketose-isomerase (EC 5.3.1.12), encoded by cew:EKH84_08760.
- D-Mannonate => H2O + 2-keto-3-deoxygluconate in the cytosol. D-mannonate hydro-lyase (EC 4.2.1.8), encoded by hsd:SD1D_0266 or bpro:PMF13cell1_04775.
- UTP + Glucose-1-phosphate <=> UDP-glucose + PPi in the cytosol. GALU (EC 2.7.7.9), encoded by pgb:H744_2c2782.
- D-Xylonate => 2-Dehydro-3-deoxy-D-xylonate + H2O in the cytosol. D-Xylonate hydro-lyase (EC 4.2.1.82), encoded by bng:EH206_03810.
- 2-Dehydro-3-deoxy-D-xylonate <=> Glycolaldehyde + Pyruvate in the cytosol. 2-Dehydro-3-Deoxy-D-Pentonate Glycolaldehyde-Lyase (Pyruvate-Forming) (EC 4.1.2.28), encoded by lrs:PX52LOC_00995 or cbol:CGC65_23540 or bcir:C2I06_01710.
- alpha-D-Ribulose + ATP <=> ADP + H+ + D-Ribulose5-phosphate in the cytosol. ATP:D-ribulose 5-phosphotransferase (EC 2.7.1.16), encoded by lpl:lp_3556.
- L-Ribulose + ATP <=> L-ribulose-5-phosphate + ADP + H+ in the cytosol. ATP:L-ribulose 5-phosphotransferase (EC 2.7.1.16), encoded by lpl:lp_3556.
- L-ribulose-5-phosphate <=> D-Xylulose5-phosphate in the cytosol. L-ribulose-5-phosphate 4-epimerase (EC 5.1.3.4), encoded by prq:CYG50_19065.
- ATP + D-Lyxulose <=> ADP + H+ + D-Xylulose5-phosphate in the cytosol. Xylulokinase (EC 2.7.1.17), encoded by cbol:CGC65_11810 or ruk:A4V00_08520 or bbay:A4V04_04830 or bpro:PMF13cell1_00597.
- L-ribulose-5-phosphate <=> L-Xylulose 5-phosphate in the cytosol. Ribulose Phosphate 3 Epimerase (EC 5.-.-.-, 5.1.3.1, 5.1.3.22), encoded by cbol:CGC65_23530 or vni:VIBNI_A1901.
- L-Lyxulose + ATP <=> L-Xylulose 5-phosphate + ADP + H+ in the cytosol. ATP:L-xylulose 5-phosphotransferase (EC 2.7.1.53), encoded by vni:VIBNI_B0723.
- beta-D-Glucuronic acid <=> D-Fructuronate in the cytosol. D-glucuronate aldose-ketose-isomerase (EC 5.3.1.12), encoded by cew:EKH84_08760.
- D-Mannonate + NAD <=> NADH + H+ + D-Fructuronate in the cytosol. D-Mannonate:NAD+ 5-oxidoreductase (EC 1.1.1.57), encoded by eel:EUBELI_20594.
- Xylitol + NAD <=> NADH + H+ + D-Lyxulose in the cytosol. 2,3-cis-polyol(DPN) dehydrogenase (C3-5) (EC 1.1.1.9), encoded by cbol:CGC65_23575 or bpro:PMF13cell1_00599 or acou:A5CBH24_07440 or ypa:YPA_1997.
- beta-D-Xylose + NADP <=> D-Xylonolactone + NADPH + H+ in the cytosol. D-xylose:NADP+ 1-oxidoreductase (EC 1.1.1.179), encoded by ppol:X809_04420.
- 3-Dehydro-L-gulonate + ATP <=> ADP + H+ + 3-keto-L-gulonate-6-phosphate in the cytosol. ATP:3-dehydro-L-gulonate 6-phosphotransferase (EC 2.7.1.53), encoded by vni:VIBNI_B0723.
- 2,5-Dioxopentanoate + H2O + NADP <=> NADPH + 2-Oxoglutarate + 2 H+ in the cytosol. 2,5-dioxopentanoate:NADP+ 5-oxidoreductase (EC 1.2.1.26, 1.2.1.3), encoded by cbol:CGC65_02880.

Genes: cbol:CGC65_11810, ruk:A4V00_08520, bbay:A4V04_04830, bpro:PMF13cell1_00597, cpy:Cphy_2740, sbu:SpiBuddy_3010, mfun:GXM21_01765, bprs:CK3_01990, cpas:Clopa_1615, hsd:SD1D_0266, bpro:PMF13cell1_04775, pgb:H744_2c2782, bng:EH206_03810, prq:CYG50_19065, cbol:CGC65_23530, vni:VIBNI_A1901, lpl:lp_3556, cew:EKH84_08760, cbol:CGC65_23575, bpro:PMF13cell1_00599, acou:A5CBH24_07440, ypa:YPA_1997, eel:EUBELI_20594, lrs:PX52LOC_00995, cbol:CGC65_23540, bcir:C2I06_01710, ppol:X809_04420, cbol:CGC65_21210, vni:VIBNI_B0723, cbol:CGC65_02880